AGORA2 Escherichia coli EC1734: Galactose metabolism
Organism: Escherichia coli EC1734
15 reactions and 21 genes.

- 2-Dehydro-3-deoxy-D-galactonate 6-phosphate ⇌ Glyceraldehyde 3-phosphate + Pyruvate in the cytosol. 2-dehydro-3-deoxy-6-phosphogalactonate aldolase (EC 4.1.2.21), encoded by ECEC1734_RS06755.
- D-Tagatose 1,6-biphosphate ⇌ Dihydroxyacetone phosphate + Glyceraldehyde 3-phosphate in the cytosol. Tagatose-bisphosphate aldolase (EC 4.1.2.40), encoded by ECEC1734_RS06370.
- 6-Phospho-D-galactose ⇌ D-Tagatose 6-phosphate in the cytosol. galactose-6-phosphate isomerase (EC 5.3.1.26), encoded by WP_000151715.1 or ECEC1734_RS24380.
- Galactitol 1-phosphate + Nicotinamide adenine dinucleotide ⇌ proton + Nicotinamide adenine dinucleotide - reduced + D-Tagatose 6-phosphate in the cytosol. Galactitol-1-phosphate dehydrogenase (EC 1.1.1.251), encoded by (WP_000844219.1 or ECEC1734_RS12960) or (WP_000844219.1 or ECEC1734_RS12960).
- Galactitol 1-phosphate + Nicotinamide adenine dinucleotide ⇌ L-Tagatose 6-phosphate + Nicotinamide adenine dinucleotide - reduced in the cytosol. galactitol-1-phosphate:NAD+ oxidoreductase, encoded by ECEC1734_RS12960 or WP_000844219.1.
- 3-Ketolactose + Water ⇌ 3-Keto-beta-D-galactose + beta D-glucose in the cytosol. 3-Ketolactose galactohydrolase, encoded by WP_000177947.1 or ECEC1734_RS22830.
- Water + Lactose → D-Galactose + D-glucose in the cytosol. b-galactosidase (EC 3.2.1.23), encoded by (ECEC1734_RS22830 or WP_000177947.1) or (WP_000177947.1 or ECEC1734_RS22830).
- D-Galactose + proton + Nicotinamide adenine dinucleotide - reduced ⇌ galactitol + Nicotinamide adenine dinucleotide in the cytosol. D-Galactose:NAD+ 1-oxidoreductase, encoded by WP_001186359.1.
- D-Galactose + proton + Nicotinamide adenine dinucleotide phosphate - reduced ⇌ galactitol + Nicotinamide adenine dinucleotide phosphate in the cytosol. D-Galactose:NADP+ 1-Oxidoreductase (EC 1.1.1.21), encoded by WP_001186359.1.
- ATP + D-Galactose → ADP + D-galactopyranose 1-phosphate + proton in the cytosol. Galactokinase (EC 2.7.1.6), encoded by WP_000053415.1 or ECEC1734_RS21515.
- D-galactopyranose 1-phosphate + proton + UTP ⇌ Diphosphate + UDP-D-galactose(2-) in the cytosol. Galactose-1-Phosphate Uridylyltransferase (EC 2.7.7.10, 2.7.7.64), encoded by ECEC1734_RS21510 or WP_000191541.1.
- UDPglucose ⇌ UDP-D-galactose(2-) in the cytosol. UDPglucose 4-Epimerase (EC 5.1.3.2), encoded by WP_001265448.1 or ECEC1734_RS12230 or ECEC1734_RS21505.
- D-galactopyranose 1-phosphate + UDPglucose ⇌ D-Glucose 1-phosphate + UDP-D-galactose(2-) in the cytosol. UDPglucose-Hexose-1-Phosphate Uridylyltransferase (EC 2.7.7.12), no gene assigned.
- D-Glucose 1-phosphate + proton + UTP ⇌ Diphosphate + UDPglucose in the cytosol. UTP-Glucose-1-Phosphate Uridylyltransferase (EC 2.7.7.9), encoded by WP_000718995.1 or WP_000183060.1 or ECEC1734_RS20850 or ECEC1734_RS12235.
- 1,4-Lactone + Water ⇌ 4-Hydroxyacid + proton in the cytosol. 1,4-Lactone hydroxyacylhydrolase, encoded by WP_000635546.1.